AGORA2 Staphylococcus aureus A5937: Purine synthesis
Organism: Staphylococcus aureus A5937
11 reactions and 12 genes.

- N6-(1,2-Dicarboxyethyl)-AMP ⇌ AMP + Fumarate in the cytosol. adenylsuccinate lyase (EC 4.3.2.2), encoded by SAFG_RS06685.
- (S)-2-[5-Amino-1-(5-phospho-D-ribosyl)imidazole-4-carboxamido]succinate ⇌ 5-Amino-1-(5-Phospho-D-ribosyl)imidazole-4-carboxamide + Fumarate in the cytosol. adenylosuccinate lyase (EC 4.3.2.2), encoded by SAFG_RS06685.
- 10-Formyltetrahydrofolate + 5-Amino-1-(5-Phospho-D-ribosyl)imidazole-4-carboxamide ⇌ 5-Formamido-1-(5-phospho-D-ribosyl)imidazole-4-carboxamide + 5,6,7,8-Tetrahydrofolate in the cytosol. Phosphoribosylaminoimidazolecarboxamide Formyltransferase (EC 2.1.2.3), encoded by 553565.3.1730_12.peg.
- H2O + IMP ⇌ 5-Formamido-1-(5-phospho-D-ribosyl)imidazole-4-carboxamide in the cytosol. IMP Cyclohydrolase (EC 2.1.2.3, 3.5.4.10), encoded by 553565.3.1730_12.peg.
- L-glutamine + H2O + 5-Phospho-alpha-D-ribose 1-diphosphate → L-glutamate + Diphosphate + 5-Phospho-beta-D-ribosylamine in the cytosol. Glutamine Phosphoribosyldiphosphate Amidotransferase (EC 2.4.2.14), encoded by 553565.3.1733.peg.
- ATP + Glycine + 5-Phospho-beta-D-ribosylamine → ADP + N1-(5-Phospho-D-ribosyl)glycinamide + H+ + phosphate in the cytosol. phosphoribosylglycinamide synthetase (EC 6.3.4.13), encoded by 553565.3.1729.peg.
- 10-Formyltetrahydrofolate + N1-(5-Phospho-D-ribosyl)glycinamide → N2-Formyl-N1-(5-phospho-D-ribosyl)glycinamide + H+ + 5,6,7,8-Tetrahydrofolate in the cytosol. phosphoribosylglycinamide formyltransferase, irreversible (EC 2.1.2.2), encoded by 553565.3.1731_3.peg.
- ATP + N2-Formyl-N1-(5-phospho-D-ribosyl)glycinamide + L-glutamine + H2O → ADP + 2-(Formamido)-N1-(5-phospho-D-ribosyl)acetamidine + L-glutamate + H+ + phosphate in the cytosol. Phosphoribosylformylglycinamidine Synthase (EC 6.3.5.3), encoded by 553565.3.1734_5.peg or 553565.3.1735_6.peg or 553565.3.1736_7.peg.
- ATP + 2-(Formamido)-N1-(5-phospho-D-ribosyl)acetamidine → ADP + 5-amino-1-(5-phospho-D-ribosyl)imidazole + 2 H+ + phosphate in the cytosol. phosphoribosylaminoimidazole synthase (EC 6.3.3.1), encoded by 553565.3.1732_8.peg.
- 5-amino-1-(5-phospho-D-ribosyl)imidazole + ATP + Bicarbonate → 5-amino-1-(5-phospho-D-ribosyl)imidazole-4-carboxylate + ADP + H+ + phosphate in the cytosol. Phosphoribosylaminoimidazole carboxylase (EC 4.1.1.21), encoded by 553565.3.1738_15.peg or 553565.3.1739_22.peg.
- 5-amino-1-(5-phospho-D-ribosyl)imidazole-4-carboxylate + L-aspartate + ATP → (S)-2-[5-Amino-1-(5-phospho-D-ribosyl)imidazole-4-carboxamido]succinate + ADP + H+ + phosphate in the cytosol. phosphoribosylaminoimidazolesuccinocarboxamide synthase (EC 6.3.2.6), encoded by 553565.3.1737_10.peg.